Penicillin and cephalosporin biosynthesis in Bordetella bronchiseptica (strain ATCC BAA-588 / NCTC 13252 / RB50)
Subsystem of Path2Models BMID000000141577, a genome-scale metabolic model of Bordetella bronchiseptica (strain ATCC BAA-588 / NCTC 13252 / RB50). It holds 1 reaction and 1 gene.
The model assigns no subsystems; reactions are grouped by the KEGG pathway of their KEGG reaction, so a group may be only a fragment of its pathway. Arrows are two-way because the pipeline did not curate directions.

1. Penicillin hydrolase (MNXR60099_i), EC 3.5.2.6
   H2O + penicillin ⇌ penicilloic acid  (intracellular)
   Genes: BB2049